One subsystem of AGORA2 Acinetobacter baumannii OIFC032, a genome-scale metabolic model of Acinetobacter baumannii OIFC032, version 2.01: 3 reactions and 9 genes.

1. Superoxide Dismutase, EC 1.15.1.1
   2 proton + 2 superoxide => Hydrogen peroxide + O2  (cytosol)
   Genes: ACIN5032_RS16395 or ACIN5032_RS19910
   KEGG R00275; MetaNetX MNXR104498

2. hydrogen peroxide reductase (thioredoxin), EC 1.11.1.7
   Hydrogen peroxide + Reduced thioredoxin => 2 Water + Oxidized thioredoxin  (cytosol)
   Genes: ACIN5032_RS19055 or ACIN5032_RS07465
   MetaNetX MNXR84323

3. Hydrogen-Peroxide:Hydrogen-Peroxide Oxidoreductase Ec:1.11.1.6
   2 Hydrogen peroxide => 2 Water + O2  (cytosol)
   Genes: ACIN5032_RS11425 or ACIN5032_RS11150 or ACIN5032_RS06415 or ACIN5032_RS21080 or ACIN5032_RS13250
   MetaNetX MNXR1045

Subsystem: ROS detoxification